One subsystem of blankName (saracardoso/Metabolic_Models), a genome-scale metabolic model of Homo sapiens: 62 reactions and 18 genes.

1. MAR03925, EC 1.5.1.34
   dihydrobiopterin + H+ + NADH → NAD+ + tetrahydrobiopterin  (cytosol)
   Genes: QDPR
   Evidence: PMID 7317032
   KEGG R01793; MetaNetX MNXR107172, MNXR97436 Closed in the default model.

2. MAR04654, EC 1.5.1.3
   folate + NADH ⇌ dihydrofolate + NAD+  (cytosol)
   Genes: DHFR2 or DHFR
   Evidence: PMID 15153070, 1631094, 6882460
   KEGG R02235; MetaNetX MNXR97399

3. MAR04332, EC 1.5.1.3
   dihydrofolate + H+ + NADH → NAD+ + THF  (cytosol)
   Genes: DHFR2 or DHFR
   Evidence: PMID 15153070, 1631094, 6882460
   KEGG R00936; MetaNetX MNXR97402 Closed in the default model.

4. MAR03972
   formaldehyde + THF → 5,10-methylene-THF + H2O  (cytosol)
   KEGG R09093 Closed in the default model.

5. MAR04442, EC 1.5.1.5
   5,10-methenyl-THF + NADPH ⇌ 5,10-methylene-THF + NADP+  (cytosol)
   Genes: MTHFD1
   Evidence: PMID 12937168, 14597174, 15033905, 16171773, 23838, 3053686, 8218174
   KEGG R01220; MetaNetX MNXR101749

6. MAR04446, EC 1.5.1.20
   5,10-methylene-THF + 2 H+ + NADPH → 5-methyl-THF + NADP+  (cytosol)
   Genes: MTHFR
   Evidence: PMID 7920641
   KEGG R01224; MetaNetX MNXR101752 Closed in the default model.

7. MAR04448, EC 1.5.1.20
   5,10-methylene-THF + 2 H+ + NADH → 5-methyl-THF + NAD+  (cytosol)
   Genes: MTHFR
   Evidence: PMID 1119805, 2383427
   KEGG R07168; MetaNetX MNXR101751

8. MAR08144, EC 1.5.1.5
   5,10-methenyl-THF + NADH ⇌ 5,10-methylene-THF + NAD+  (cytosol)
   Genes: MTHFD1
   KEGG R01218; MetaNetX MNXR101750

9. MAR04338, EC 3.5.4.9, 6.3.4.3
   ATP + formate + THF → 10-formyl-THF + ADP + Pi  (cytosol)
   Genes: MTHFD1
   Evidence: PMID 12024029, 16171773, 3053686
   KEGG R00943; MetaNetX MNXR99672

10. MAR04336, EC 1.5.1.6
   10-formyl-THF + H2O + NADP+ → CO2 + H+ + NADPH + THF  (cytosol)
   Genes: ALDH1L2 or ALDH1L1
   Evidence: PMID 10204077, 12065246, 2733692, 3196754
   KEGG R00941; MetaNetX MNXR99670 Closed in the default model.

11. MAR08108, EC 6.3.2.17
   4 ATP + 4 glutamate + THF → 4 ADP + 4 H+ + pentaglutamyl-folate(THF) + 4 Pi  (cytosol)
   Genes: FPGS
   MetaNetX MNXR99625

12. MAR08109, EC 6.3.2.17
   ATP + glutamate + pentaglutamyl-folate(THF) → ADP + H+ + hexaglutamyl-folate(THF) + Pi  (cytosol)
   Genes: FPGS
   MetaNetX MNXR99626

13. MAR08110, EC 6.3.2.17
   ATP + glutamate + hexaglutamyl-folate(THF) → ADP + H+ + heptaglutamyl-folate(THF) + Pi  (cytosol)
   Genes: FPGS
   MetaNetX MNXR99627

14. MAR04503, EC 3.5.4.9
   10-formyl-THF + H+ ⇌ 5,10-methenyl-THF + H2O  (cytosol)
   Genes: MTHFD1
   Evidence: PMID 12937168, 16171773, 3053686
   KEGG R01655; MetaNetX MNXR101748

15. MAR03929, EC 4.3.1.4
   5,10-methenyl-THF + NH3 → 5-formiminotetrahydrofolate + H+  (cytosol)
   Genes: FTCD
   Evidence: PMID 10673422, 10773664, 14697341, 15272307, 7050870
   KEGG R02302; MetaNetX MNXR99667 Closed in the default model.

16. MAR07908, EC 6.3.2.17
   10-formyl-THF + 4 ATP + 4 glutamate → 10-formyl-THF-glu(5) + 4 ADP + 4 H+ + 4 Pi  (cytosol)
   Genes: FPGS
   KEGG R01654; MetaNetX MNXR99631

17. MAR07910, EC 6.3.2.17
   10-formyl-THF-glu(5) + ATP + glutamate → 10-formyl-THF-glu(6) + ADP + H+ + Pi  (cytosol)
   Genes: FPGS
   MetaNetX MNXR99632

18. MAR07912, EC 6.3.2.17
   10-formyl-THF-glu(6) + ATP + glutamate → 10-formyl-THF-glu(7) + ADP + H+ + Pi  (cytosol)
   Genes: FPGS
   MetaNetX MNXR99624

19. MAR04333, EC 1.5.1.3
   dihydrofolate + H+ + NADPH → NADP+ + THF  (cytosol)
   Genes: DHFR2 or DHFR
   Evidence: PMID 15153070, 16171773, 1631094, 6882460, 962851
   KEGG R00939; MetaNetX MNXR97401 Closed in the default model.

20. MAR08105, EC 6.3.2.17
   4 ATP + dihydrofolate + 4 glutamate → 4 ADP + 4 H+ + pentaglutamyl-folate(DHF) + 4 Pi  (cytosol)
   Genes: FPGS
   MetaNetX MNXR99628

21. MAR08106, EC 6.3.2.17
   ATP + glutamate + pentaglutamyl-folate(DHF) → ADP + H+ + hexaglutamyl-folate(DHF) + Pi  (cytosol)
   Genes: FPGS
   MetaNetX MNXR99629

22. MAR08107, EC 6.3.2.17
   ATP + glutamate + hexaglutamyl-folate(DHF) → ADP + H+ + heptaglutamyl-folate(DHF) + Pi  (cytosol)
   Genes: FPGS
   MetaNetX MNXR99630

23. MAR04655, EC 1.5.1.3
   folate + NADPH → dihydrofolate + NADP+  (cytosol)
   Genes: DHFR2 or DHFR
   Evidence: PMID 15153070, 16171773, 1631094, 4396284, 6882460, 962851
   KEGG R02236; MetaNetX MNXR97400 Closed in the default model.

24. MAR04656, EC 1.5.1.3
   folate + NADPH → dihydrofolate + NADP+  (mitochondria)
   Genes: DHFR2 or DHFR
   Evidence: PMID 15153070, 16171773, 1631094, 4396284, 6882460, 962851
   KEGG R02236; MetaNetX MNXR97400 Closed in the default model.

25. MAR04335, EC 1.5.1.3
   dihydrofolate + H+ + NADPH → NADP+ + THF  (mitochondria)
   Genes: DHFR2 or DHFR
   Evidence: PMID 15153070, 16171773, 1631094, 6882460, 962851
   KEGG R00939; MetaNetX MNXR97401 Closed in the default model.

26. MAR03923, EC 1.8.1.4, 2.1.2.10
   glycine + NAD+ + THF → 5,10-methylene-THF + CO2 + H+ + NADH + NH3  (mitochondria)
   Genes: DLD and GCSH and AMT and GLDC
   Evidence: PMID 7916605
   KEGG R01221; MetaNetX MNXR100330

27. MAR04440, EC 1.5.1.15
   5,10-methenyl-THF + NADH ⇌ 5,10-methylene-THF + NAD+  (mitochondria)
   Genes: MTHFD2 or MTHFD2L
   Evidence: PMID 12024029, 1392622, 16171773, 3258307, 8218174
   KEGG R01218; MetaNetX MNXR101750

28. MAR04444, EC 1.5.1.5
   5,10-methenyl-THF + NADPH ⇌ 5,10-methylene-THF + NADP+  (mitochondria)
   Genes: MTHFD2 or MTHFD1 or MTHFD1L
   Evidence: PMID 12937168, 14597174, 15033905, 16171773, 23838, 3053686, 8218174
   KEGG R01220; MetaNetX MNXR101749

29. MAR04340, EC 3.5.4.9, 6.3.4.3
   ATP + formate + THF → 10-formyl-THF + ADP + Pi  (mitochondria)
   Genes: MTHFD2 or MTHFD1L or MTHFD2L
   Evidence: PMID 12024029, 16171773, 3053686
   KEGG R00943; MetaNetX MNXR99672

30. MAR04505, EC 3.5.4.9
   10-formyl-THF + H+ ⇌ 5,10-methenyl-THF + H2O  (mitochondria)
   Genes: MTHFD2 or MTHFD1L or MTHFD2L
   Evidence: PMID 12937168, 16171773, 3053686
   KEGG R01655; MetaNetX MNXR101748

31. MAR04665, EC 2.1.2.10
   5,10-methenyl-THF + H2O → 5-formyl-THF + H+  (mitochondria)
   Genes: DLD and GCSH and AMT and GLDC
   Evidence: PMID 7916605
   KEGG R02300; MetaNetX MNXR99614

32. MAR04666, EC 6.3.3.2
   5-formyl-THF + ATP → 5,10-methenyl-THF + ADP + Pi  (mitochondria)
   Genes: MTHFS
   Evidence: PMID 12207015, 12764149, 8522195
   KEGG R02301; MetaNetX MNXR99668

33. MAR07909, EC 6.3.2.17
   10-formyl-THF + 4 ATP + 4 glutamate → 10-formyl-THF-glu(5) + 4 ADP + 4 H+ + 4 Pi  (mitochondria)
   Genes: FPGS
   KEGG R01654; MetaNetX MNXR99631

34. MAR07911, EC 6.3.2.17
   10-formyl-THF-glu(5) + ATP + glutamate → 10-formyl-THF-glu(6) + ADP + H+ + Pi  (mitochondria)
   Genes: FPGS
   MetaNetX MNXR99632

35. MAR07913, EC 6.3.2.17
   10-formyl-THF-glu(6) + ATP + glutamate → 10-formyl-THF-glu(7) + ADP + H+ + Pi  (mitochondria)
   Genes: FPGS
   MetaNetX MNXR99646

36. MAR08115, EC 6.3.2.17
   4 ATP + 4 glutamate + THF → 4 ADP + 4 H+ + pentaglutamyl-folate(THF) + 4 Pi  (mitochondria)
   Genes: FPGS
   MetaNetX MNXR99646

37. MAR08116, EC 6.3.2.17
   ATP + glutamate + pentaglutamyl-folate(THF) → ADP + H+ + hexaglutamyl-folate(THF) + Pi  (mitochondria)
   Genes: FPGS
   MetaNetX MNXR99626

38. MAR08117, EC 6.3.2.17
   ATP + glutamate + hexaglutamyl-folate(THF) → ADP + H+ + heptaglutamyl-folate(THF) + Pi  (mitochondria)
   Genes: FPGS
   MetaNetX MNXR99627

39. MAR08112, EC 6.3.2.17
   4 ATP + dihydrofolate + 4 glutamate → 4 ADP + 4 H+ + pentaglutamyl-folate(DHF) + 4 Pi  (mitochondria)
   Genes: FPGS
   MetaNetX MNXR99628

40. MAR08113, EC 6.3.2.17
   ATP + glutamate + pentaglutamyl-folate(DHF) → ADP + H+ + hexaglutamyl-folate(DHF) + Pi  (mitochondria)
   Genes: FPGS
   MetaNetX MNXR99629

41. MAR08114, EC 6.3.2.17
   ATP + glutamate + hexaglutamyl-folate(DHF) → ADP + H+ + heptaglutamyl-folate(DHF) + Pi  (mitochondria)
   Genes: FPGS
   MetaNetX MNXR99630

42. MAR09726, EC 2.1.2.5
   5-formyl-THF + glutamate → H+ + THF + N-formyl-L-glutamate  (cytosol)
   Genes: FTCD
   KEGG R03189; MetaNetX MNXR100282 Closed in the default model.

43. MAR07922, EC 3.4.19.9
   10-formyl-THF-glu(7) + H2O → 10-formyl-THF-glu(6) + glutamate  (extracellular)
   Genes: GGH

44. MAR07921, EC 3.4.19.9
   10-formyl-THF-glu(6) + H2O → 10-formyl-THF-glu(5) + glutamate  (extracellular)
   Genes: GGH

45. MAR07920, EC 3.4.19.9
   10-formyl-THF-glu(5) + 4 H2O → 10-formyl-THF + 4 glutamate  (extracellular)
   Genes: GGH

46. MAR07925, EC 3.4.19.9
   10-formyl-THF-glu(7) + H2O → 10-formyl-THF-glu(6) + glutamate  (lysosome)
   Genes: GGH

47. MAR07919, EC 3.4.19.9
   10-formyl-THF-glu(6) + H2O → 10-formyl-THF-glu(5) + glutamate  (lysosome)
   Genes: GGH

48. MAR07916, EC 3.4.19.9
   10-formyl-THF-glu(5) + 4 H2O → 10-formyl-THF + 4 glutamate  (lysosome)
   Genes: GGH

49. MAR08139, EC 3.4.19.9
   H2O + heptaglutamyl-folate(DHF) → glutamate + hexaglutamyl-folate(DHF)  (extracellular)
   Genes: GGH

50. MAR08135, EC 3.4.19.9
   H2O + hexaglutamyl-folate(DHF) → glutamate + pentaglutamyl-folate(DHF)  (extracellular)
   Genes: GGH

51. MAR08129, EC 3.4.19.9
   4 H2O + pentaglutamyl-folate(DHF) → dihydrofolate + 4 glutamate  (extracellular)
   Genes: GGH

52. MAR08140, EC 3.4.19.9
   H2O + heptaglutamyl-folate(DHF) → glutamate + hexaglutamyl-folate(DHF)  (lysosome)
   Genes: GGH

53. MAR08136, EC 3.4.19.9
   H2O + hexaglutamyl-folate(DHF) → glutamate + pentaglutamyl-folate(DHF)  (lysosome)
   Genes: GGH

54. MAR08130, EC 3.4.19.9
   4 H2O + pentaglutamyl-folate(DHF) → dihydrofolate + 4 glutamate  (lysosome)
   Genes: GGH

55. MAR08141, EC 3.4.19.9
   H2O + heptaglutamyl-folate(THF) → glutamate + hexaglutamyl-folate(THF)  (extracellular)
   Genes: GGH

56. MAR08137, EC 3.4.19.9
   H2O + hexaglutamyl-folate(THF) → glutamate + pentaglutamyl-folate(THF)  (extracellular)
   Genes: GGH

57. MAR08132, EC 3.4.19.9
   4 H2O + pentaglutamyl-folate(THF) → 4 glutamate + THF  (extracellular)
   Genes: GGH
   KEGG R04242

58. MAR08142, EC 3.4.19.9
   H2O + heptaglutamyl-folate(THF) → glutamate + hexaglutamyl-folate(THF)  (lysosome)
   Genes: GGH

59. MAR08138, EC 3.4.19.9
   H2O + hexaglutamyl-folate(THF) → glutamate + pentaglutamyl-folate(THF)  (lysosome)
   Genes: GGH

60. MAR08133, EC 3.4.19.9
   4 H2O + pentaglutamyl-folate(THF) → 4 glutamate + THF  (lysosome)
   Genes: GGH
   KEGG R04242

61. MAR08143, EC 6.3.3.2
   5-formyl-THF + ATP → 5,10-methenyl-THF + ADP + Pi  (cytosol)
   Genes: MTHFS
   KEGG R02301; MetaNetX MNXR99672

62. MAR08758, EC 1.5.1.6
   formate + NAD+ → CO2 + NADH  (cytosol)
   Genes: ALDH1L2 or ALDH1L1
   Rhea 15986, 15985; KEGG R00519; MetaNetX MNXR99501 Closed in the default model.

Subsystem: Folate metabolism